Reactions with no subsystem in an organism or community that the file does not name (part 30 of 115)
Subsystem of modelKMX_Insulin (edkerk/pcSecYeastSpecies), a genome-scale metabolic model of an organism or community that the file does not name. It holds 17127 reactions and 738 genes.

5599. KLMA 40111 ERAD sec Dsk2p Rad23p Uba1p complex (KLMA_40111_ERAD7C_sec_Dsk2p_Rad23p_Uba1p_complex)
   KLMA 40111 misf G6 -> KLMA 40111 misfolding  (cytoplasm)

5600. KLMA_40111_degradation_misfolding_c
   KLMA 40111 misfolding -> KLMA 40111 subunit  (cytoplasm)

5601. r_KLMA_40111_subunit_degradation
   499 ATP + 499 H2O + KLMA 40111 subunit -> 499 H+ + 499 ADP + 499 phosphate + 14 L-glycine + 24 L-serine + 20 L-glutamate + 8 L-glutamine + 16 L-aspartate + 21 L-alanine + 17 L-asparagine + 11 L-arginine + 23 L-threonine + 2 L-cysteine + 8 L-tryptophan + 8 L-methionine + 39 L-leucine + 24 L-valine + 28 L-isoleucine + 27 L-lysine + 18 L-proline + 22 L-histidine + 29 L-phenylalanine + 26 L-tyrosine  (cytoplasm)

5602. KLMA_40111_cycle_accumulation
   KLMA_40111_misf -> KLMA_40111_misf2  (endoplasmic reticulum)

5603. KLMA_40111 Mature (KLMA_40111_Mature)
   KLMA_40111[Golgi] -> KLMA 40111 mature[Golgi]  (Golgi)

5604. KLMA_40123_ERAD2B
   KLMA_40123_misf -> KLMA_40123_misf_G1  (endoplasmic reticulum)

5605. KLMA_40123_ER no real function3 (KLMA_40123_ERAD3B)
   KLMA_40123_misf_G1 -> KLMA_40123_misf_G2  (endoplasmic reticulum)

5606. KLMA_40123_ER no real function4 (KLMA_40123_ERAD4B)
   KLMA_40123_misf_G2 -> KLMA_40123_misf_G3  (endoplasmic reticulum)

5607. KLMA 40123 GPImisfoldII (KLMA_40123_ERAD5B)
   KLMA_40123_misf_G3 -> KLMA_40123_misf_G4  (endoplasmic reticulum)

5608. KLMA_40123_Survaliancecplx formation of misfoled protein_Yos9p_Hrd3p_Hrd1p_Usa1p_Der1p (KLMA_40123_ERADL_sec_Cue1p_Ubc6p_Ubc7p_Yos9p_Hrd1p_Hrd3p_Der1p_Usa1p_complex)
   KLMA_40123_misf_G4 -> KLMA_40123_misf_G5  (endoplasmic reticulum)

5609. KLMA 40123 ERAD sec Dsk2p Rad23p Uba1p complex (KLMA_40123_ERAD7C_sec_Dsk2p_Rad23p_Uba1p_complex)
   KLMA 40123 misf G6 -> KLMA 40123 misfolding  (cytoplasm)

5610. KLMA_40123_degradation_misfolding_c
   KLMA 40123 misfolding -> KLMA 40123 subunit  (cytoplasm)

5611. r_KLMA_40123_subunit_degradation
   806 ATP + 806 H2O + KLMA 40123 subunit -> 806 H+ + 806 ADP + 806 phosphate + 53 L-glycine + 43 L-serine + 30 L-glutamate + 14 L-glutamine + 27 L-aspartate + 48 L-alanine + 25 L-asparagine + 25 L-arginine + 27 L-threonine + 9 L-cysteine + 12 L-tryptophan + 13 L-methionine + 62 L-leucine + 47 L-valine + 52 L-isoleucine + 32 L-lysine + 23 L-proline + 12 L-histidine + 37 L-phenylalanine + 30 L-tyrosine  (cytoplasm)

5612. KLMA_40123_cycle_accumulation
   KLMA_40123_misf -> KLMA_40123_misf2  (endoplasmic reticulum)

5613. KLMA_40123 Mature (KLMA_40123_Mature)
   KLMA_40123[Golgi] -> KLMA 40123 mature[Golgi]  (Golgi)

5614. KLMA 40126 M9 ERAD2B (KLMA_40126_ERAD2B)
   KLMA_40126_M9_misf -> KLMA_40126_M9_misf_G1  (endoplasmic reticulum)

5615. KLMA 40126 M9 GPImisfoldII (KLMA_40126_ERAD5B)
   KLMA_40126_M9_misf_G3 -> KLMA_40126_M9_misf_G4  (endoplasmic reticulum)

5616. KLMA 40126 M9 sec Cue1p Ubc6p Ubc7p Hrd1p Hrd3p Der1p complex (KLMA_40126_ERADM_sec_Cue1p_Ubc6p_Ubc7p_Hrd1p_Hrd3p_Der1p_complex)
   KLMA_40126_M9_misf_G4 -> KLMA_40126_M9_misf_G5  (endoplasmic reticulum)

5617. KLMA 40126 M9 ERADM2 sec Cue1p Ubc6p Ubc7p Doa10p complex (KLMA_40126_ERADM2_sec_Cue1p_Ubc6p_Ubc7p_Doa10p_complex)
   KLMA_40126_M9_misf_G4 -> KLMA_40126_M9_misf_G5  (endoplasmic reticulum)

5618. KLMA_40126_degradation_misfolding_c
   KLMA 40126 misfolding -> KLMA 40126 subunit  (cytoplasm)

5619. r_KLMA_40126_subunit_degradation
   270 ATP + 270 H2O + KLMA 40126 subunit -> 270 H+ + 270 ADP + 270 phosphate + 14 L-glycine + 17 L-serine + 7 L-glutamate + 5 L-glutamine + 10 L-aspartate + 14 L-alanine + 4 L-asparagine + 7 L-arginine + 13 L-threonine + 3 L-cysteine + 3 L-tryptophan + 4 L-methionine + 25 L-leucine + 16 L-valine + 18 L-isoleucine + 17 L-lysine + 8 L-proline + 7 L-histidine + 7 L-phenylalanine + 10 L-tyrosine  (cytoplasm)

5620. KLMA 40126 M9 cycle accumulation (KLMA_40126_cycle_accumulation)
   KLMA_40126_M9_misf -> KLMA_40126_M9_misf2  (endoplasmic reticulum)

5621. KLMA 40126 M8 GLNG Golgi N linked glycosylation I sec Och1p complex (KLMA_40126_GLNG_Golgi_N_linked_glycosylation_I_sec_Och1p_complex)
   GDP-alpha-D-mannose[Golgi] + KLMA 40126 M8[Golgi] -> GDP[Golgi] + KLMA 40126 M8 GNG G1[Golgi]  (Golgi)

5622. KLMA 40126 M8 GLNG Golgi N linked glycosylation II sec MPOLI complex (KLMA_40126_GLNG_Golgi_N_linked_glycosylation_II_sec_MPOLI_complex)
   GDP-alpha-D-mannose[Golgi] + KLMA 40126 M8 GNG G1[Golgi] -> GDP[Golgi] + KLMA 40126 M8 GNG G2[Golgi]  (Golgi)

5623. KLMA 40126 M8 GLNG Golgi N linked glycosylation III sec MPoLII complex (KLMA_40126_GLNG_Golgi_N_linked_glycosylation_III_sec_MPoLII_complex)
   7.8 GDP-alpha-D-mannose[Golgi] + KLMA 40126 M8 GNG G2[Golgi] -> 7.8 GDP[Golgi] + KLMA 40126 M8 GNG G3[Golgi]  (Golgi)

5624. KLMA 40126 M8 GLNG Golgi N linked glycosylation II sec Mnn1p Mnn2p Mnn5p complex (KLMA_40126_GLNG_Golgi_N_linked_glycosylation_II_sec_Mnn1p_Mnn2p_Mnn5p_complex)
   GDP-alpha-D-mannose[Golgi] + KLMA 40126 M8 GNG G3[Golgi] -> GDP[Golgi] + KLMA 40126 M8 GNG G4[Golgi]  (Golgi)

5625. KLMA_40126_M8_GNG_G4 Mature (KLMA_40126_Mature)
   KLMA 40126 M8 GNG G4[Golgi] -> KLMA 40126 M8 GNG G4 mature[Golgi]  (Golgi)

5626. KLMA_40139 folding into m (KLMA_40139_folding_m)
   KLMA 40139 peptide -> KLMA 40139 folding  (mitochondrion)

5627. KLMA_40139 Misfolding (KLMA_40139_misfold_m)
   KLMA 40139 folding -> KLMA 40139 misfolding  (mitochondrion)

5628. KLMA_40139 Misfolding (KLMA_40139_degradation_misfolding_m)
   KLMA 40139 misfolding -> KLMA 40139 subunit  (mitochondrion)

5629. KLMA_40147_ERAD2B
   KLMA_40147_misf -> KLMA_40147_misf_G1  (endoplasmic reticulum)

5630. KLMA_40147_ER no real function3 (KLMA_40147_ERAD3B)
   KLMA_40147_misf_G1 -> KLMA_40147_misf_G2  (endoplasmic reticulum)

5631. KLMA_40147_ER no real function4 (KLMA_40147_ERAD4B)
   KLMA_40147_misf_G2 -> KLMA_40147_misf_G3  (endoplasmic reticulum)

5632. KLMA 40147 GPImisfoldII (KLMA_40147_ERAD5B)
   KLMA_40147_misf_G3 -> KLMA_40147_misf_G4  (endoplasmic reticulum)

5633. KLMA_40147_Survaliancecplx formation of misfoled protein_Yos9p_Hrd3p_Hrd1p_Usa1p_Der1p (KLMA_40147_ERADL_sec_Cue1p_Ubc6p_Ubc7p_Yos9p_Hrd1p_Hrd3p_Der1p_Usa1p_complex)
   KLMA_40147_misf_G4 -> KLMA_40147_misf_G5  (endoplasmic reticulum)

5634. KLMA 40147 ERAD sec Dsk2p Rad23p Uba1p complex (KLMA_40147_ERAD7C_sec_Dsk2p_Rad23p_Uba1p_complex)
   KLMA 40147 misf G6 -> KLMA 40147 misfolding  (cytoplasm)

5635. KLMA_40147_degradation_misfolding_c
   KLMA 40147 misfolding -> KLMA 40147 subunit  (cytoplasm)

5636. r_KLMA_40147_subunit_degradation
   1189 ATP + 1189 H2O + KLMA 40147 subunit -> 1189 H+ + 1189 ADP + 1189 phosphate + 56 L-glycine + 75 L-serine + 38 L-glutamate + 25 L-glutamine + 52 L-aspartate + 60 L-alanine + 44 L-asparagine + 30 L-arginine + 49 L-threonine + 12 L-cysteine + 13 L-tryptophan + 14 L-methionine + 91 L-leucine + 84 L-valine + 65 L-isoleucine + 56 L-lysine + 45 L-proline + 27 L-histidine + 37 L-phenylalanine + 43 L-tyrosine  (cytoplasm)

5637. KLMA_40147_cycle_accumulation
   KLMA_40147_misf -> KLMA_40147_misf2  (endoplasmic reticulum)

5638. KLMA_40147 Mature (KLMA_40147_Mature)
   KLMA_40147[Golgi] -> KLMA 40147 mature[Golgi]  (Golgi)

5639. KLMA 40152 GPI G6 M9 ERAD2B (KLMA_40152_ERAD2B)
   KLMA_40152_GPI_G6_M9_misf -> KLMA_40152_GPI_G6_M9_misf_G1  (endoplasmic reticulum)

5640. KLMA_40152_GPI_G6_M9_Survaliancecplx formation of misfoled protein_Yos9p_Hrd3p_Hrd1p_Usa1p_Der1p (KLMA_40152_ERADL_sec_Cue1p_Ubc6p_Ubc7p_Yos9p_Hrd1p_Hrd3p_Der1p_Usa1p_complex)
   KLMA_40152_GPI_G6_M9_misf_G4 -> KLMA_40152_GPI_G6_M9_misf_G5  (endoplasmic reticulum)

5641. KLMA_40152_degradation_misfolding_c
   KLMA 40152 misfolding -> KLMA 40152 subunit  (cytoplasm)

5642. r_KLMA_40152_subunit_degradation
   301 ATP + 301 H2O + KLMA 40152 subunit -> 301 H+ + 301 ADP + 301 phosphate + 10 L-glycine + 14 L-serine + 16 L-glutamate + 8 L-glutamine + 17 L-aspartate + 7 L-alanine + 20 L-asparagine + 9 L-arginine + 10 L-threonine + 2 L-cysteine + 4 L-tryptophan + 9 L-methionine + 22 L-leucine + 17 L-valine + 20 L-isoleucine + 21 L-lysine + 3 L-proline + 4 L-histidine + 12 L-phenylalanine + 8 L-tyrosine  (cytoplasm)

5643. KLMA 40152 GPI G6 M9 cycle accumulation (KLMA_40152_cycle_accumulation)
   KLMA_40152_GPI_G6_M9_misf -> KLMA_40152_GPI_G6_M9_misf2  (endoplasmic reticulum)

5644. KLMA 40152 GPI G6 M8 GLNG Golgi N linked glycosylation I sec Och1p complex (KLMA_40152_GLNG_Golgi_N_linked_glycosylation_I_sec_Och1p_complex)
   2 GDP-alpha-D-mannose[Golgi] + KLMA 40152 GPI G6 M8[Golgi] -> 2 GDP[Golgi] + KLMA 40152 GPI G6 M8 GNG G1[Golgi]  (Golgi)

5645. KLMA 40152 GPI G6 M8 GLNG Golgi N linked glycosylation II sec MPOLI complex (KLMA_40152_GLNG_Golgi_N_linked_glycosylation_II_sec_MPOLI_complex)
   2 GDP-alpha-D-mannose[Golgi] + KLMA 40152 GPI G6 M8 GNG G1[Golgi] -> 2 GDP[Golgi] + KLMA 40152 GPI G6 M8 GNG G2[Golgi]  (Golgi)

5646. KLMA 40152 GPI G6 M8 GLNG Golgi N linked glycosylation III sec MPoLII complex (KLMA_40152_GLNG_Golgi_N_linked_glycosylation_III_sec_MPoLII_complex)
   15.6 GDP-alpha-D-mannose[Golgi] + KLMA 40152 GPI G6 M8 GNG G2[Golgi] -> 15.6 GDP[Golgi] + KLMA 40152 GPI G6 M8 GNG G3[Golgi]  (Golgi)

5647. KLMA 40152 GPI G6 M8 GLNG Golgi N linked glycosylation II sec Mnn1p Mnn2p Mnn5p complex (KLMA_40152_GLNG_Golgi_N_linked_glycosylation_II_sec_Mnn1p_Mnn2p_Mnn5p_complex)
   2 GDP-alpha-D-mannose[Golgi] + KLMA 40152 GPI G6 M8 GNG G3[Golgi] -> 2 GDP[Golgi] + KLMA 40152 GPI G6 M8 GNG G4[Golgi]  (Golgi)

5648. KLMA_40152_GPI_G6_M8_GNG_G4 Mature (KLMA_40152_Mature)
   KLMA 40152 GPI G6 M8 GNG G4[Golgi] -> KLMA 40152 GPI G6 M8 GNG G4 mature[Golgi]  (Golgi)

5649. KLMA 40176 OG M1 M9 ERAD2B (KLMA_40176_ERAD2B)
   KLMA_40176_OG_M1_M9_misf -> KLMA_40176_OG_M1_M9_misf_G1  (endoplasmic reticulum)

5650. KLMA 40176 OG M1 M9 GPImisfoldII (KLMA_40176_ERAD5B)
   KLMA_40176_OG_M1_M9_misf_G3 -> KLMA_40176_OG_M1_M9_misf_G4  (endoplasmic reticulum)

5651. KLMA_40176_OG_M1_M9_Survaliancecplx formation of misfoled protein_Yos9p_Hrd3p_Hrd1p_Usa1p_Der1p (KLMA_40176_ERADL_sec_Cue1p_Ubc6p_Ubc7p_Yos9p_Hrd1p_Hrd3p_Der1p_Usa1p_complex)
   KLMA_40176_OG_M1_M9_misf_G4 -> KLMA_40176_OG_M1_M9_misf_G5  (endoplasmic reticulum)

5652. KLMA_40176_degradation_misfolding_c
   KLMA 40176 misfolding -> KLMA 40176 subunit  (cytoplasm)

5653. r_KLMA_40176_subunit_degradation
   1942 ATP + 1942 H2O + KLMA 40176 subunit -> 1942 H+ + 1942 ADP + 1942 phosphate + 86 L-glycine + 130 L-serine + 78 L-glutamate + 56 L-glutamine + 65 L-aspartate + 94 L-alanine + 57 L-asparagine + 66 L-arginine + 88 L-threonine + 15 L-cysteine + 23 L-tryptophan + 35 L-methionine + 173 L-leucine + 104 L-valine + 129 L-isoleucine + 87 L-lysine + 47 L-proline + 34 L-histidine + 73 L-phenylalanine + 55 L-tyrosine  (cytoplasm)

5654. KLMA 40176 OG M1 M9 cycle accumulation (KLMA_40176_cycle_accumulation)
   KLMA_40176_OG_M1_M9_misf -> KLMA_40176_OG_M1_M9_misf2  (endoplasmic reticulum)

5655. KLMA 40176 OG M1 M8 GLNG Golgi N linked glycosylation I sec Och1p complex (KLMA_40176_GLNG_Golgi_N_linked_glycosylation_I_sec_Och1p_complex)
   11 GDP-alpha-D-mannose[Golgi] + KLMA 40176 OG M1 M8[Golgi] -> 11 GDP[Golgi] + KLMA 40176 OG M1 M8 GNG G1[Golgi]  (Golgi)

5656. KLMA 40176 OG M1 M8 GLNG Golgi N linked glycosylation II sec MPOLI complex (KLMA_40176_GLNG_Golgi_N_linked_glycosylation_II_sec_MPOLI_complex)
   11 GDP-alpha-D-mannose[Golgi] + KLMA 40176 OG M1 M8 GNG G1[Golgi] -> 11 GDP[Golgi] + KLMA 40176 OG M1 M8 GNG G2[Golgi]  (Golgi)

5657. KLMA 40176 OG M1 M8 GLNG Golgi N linked glycosylation III sec MPoLII complex (KLMA_40176_GLNG_Golgi_N_linked_glycosylation_III_sec_MPoLII_complex)
   85.8 GDP-alpha-D-mannose[Golgi] + KLMA 40176 OG M1 M8 GNG G2[Golgi] -> 85.8 GDP[Golgi] + KLMA 40176 OG M1 M8 GNG G3[Golgi]  (Golgi)

5658. KLMA 40176 OG M1 M8 GLNG Golgi N linked glycosylation II sec Mnn1p Mnn2p Mnn5p complex (KLMA_40176_GLNG_Golgi_N_linked_glycosylation_II_sec_Mnn1p_Mnn2p_Mnn5p_complex)
   11 GDP-alpha-D-mannose[Golgi] + KLMA 40176 OG M1 M8 GNG G3[Golgi] -> 11 GDP[Golgi] + KLMA 40176 OG M1 M8 GNG G4[Golgi]  (Golgi)

5659. KLMA 40176 OG M1 M8 GNG G4 GLOG Golgi O linked manosylation I sec Kre2p ktr1p ktr3p complex (KLMA_40176_GLOG_Golgi_O_linked_manosylation_I_sec_Kre2p_ktr1p_ktr3p_complex)
   6 GDP-alpha-D-mannose[Golgi] + KLMA 40176 OG M1 M8 GNG G4[Golgi] -> 6 GDP[Golgi] + KLMA 40176 OG M1 M8 GNG G4 GOG G1[Golgi]  (Golgi)

5660. KLMA 40176 OG M1 M8 GNG G4 GLOG Golgi O linked manosylation II sec Mnn1p complex (KLMA_40176_GLOG_Golgi_O_linked_manosylation_II_sec_Mnn1p_complex)
   4 GDP-alpha-D-mannose[Golgi] + KLMA 40176 OG M1 M8 GNG G4 GOG G1[Golgi] -> 4 GDP[Golgi] + KLMA 40176 OG M1 M8 GNG G4 GOG G2[Golgi]  (Golgi)

5661. KLMA_40176_OG_M1_M8_GNG_G4_GOG_G2 Mature (KLMA_40176_Mature)
   KLMA 40176 OG M1 M8 GNG G4 GOG G2[Golgi] -> KLMA 40176 OG M1 M8 GNG G4 GOG G2 mature[Golgi]  (Golgi)

5662. KLMA_40178 folding into mm (KLMA_40178_folding_mm)
   KLMA_40178_peptide -> KLMA_40178_folding  (mitochondrial membrane)

5663. KLMA_40178 Misfolding (KLMA_40178_misfold_mm)
   KLMA_40178_folding -> KLMA_40178_misfolding  (mitochondrial membrane)

5664. KLMA_40178 Misfolding (KLMA_40178_degradation_misfolding_mm)
   KLMA_40178_misfolding -> KLMA_40178_subunit  (mitochondrial membrane)

5665. KLMA 40179 OG M1 ERAD2B (KLMA_40179_ERAD2B)
   KLMA_40179_OG_M1_misf -> KLMA_40179_OG_M1_misf_G1  (endoplasmic reticulum)

5666. KLMA_40179_OG_M1_ER no real function3 (KLMA_40179_ERAD3B)
   KLMA_40179_OG_M1_misf_G1 -> KLMA_40179_OG_M1_misf_G2  (endoplasmic reticulum)

5667. KLMA_40179_OG_M1_ER no real function4 (KLMA_40179_ERAD4B)
   KLMA_40179_OG_M1_misf_G2 -> KLMA_40179_OG_M1_misf_G3  (endoplasmic reticulum)

5668. KLMA 40179 OG M1 GPImisfoldII (KLMA_40179_ERAD5B)
   KLMA_40179_OG_M1_misf_G3 -> KLMA_40179_OG_M1_misf_G4  (endoplasmic reticulum)

5669. KLMA_40179_OG_M1_Survaliancecplx formation of misfoled protein_Yos9p_Hrd3p_Hrd1p_Usa1p_Der1p (KLMA_40179_ERADL_sec_Cue1p_Ubc6p_Ubc7p_Yos9p_Hrd1p_Hrd3p_Der1p_Usa1p_complex)
   KLMA_40179_OG_M1_misf_G4 -> KLMA_40179_OG_M1_misf_G5  (endoplasmic reticulum)

5670. KLMA_40179_degradation_misfolding_c
   KLMA 40179 misfolding -> KLMA 40179 subunit  (cytoplasm)

5671. r_KLMA_40179_subunit_degradation
   777 ATP + 777 H2O + KLMA 40179 subunit -> 777 H+ + 777 ADP + 777 phosphate + 27 L-glycine + 36 L-serine + 32 L-glutamate + 22 L-glutamine + 26 L-aspartate + 44 L-alanine + 19 L-asparagine + 27 L-arginine + 32 L-threonine + 6 L-cysteine + 13 L-tryptophan + 14 L-methionine + 54 L-leucine + 30 L-valine + 38 L-isoleucine + 54 L-lysine + 24 L-proline + 9 L-histidine + 52 L-phenylalanine + 40 L-tyrosine  (cytoplasm)

5672. KLMA 40179 OG M1 cycle accumulation (KLMA_40179_cycle_accumulation)
   KLMA_40179_OG_M1_misf -> KLMA_40179_OG_M1_misf2  (endoplasmic reticulum)

5673. KLMA 40179 OG M1 GLOG Golgi O linked manosylation I sec Kre2p ktr1p ktr3p complex (KLMA_40179_GLOG_Golgi_O_linked_manosylation_I_sec_Kre2p_ktr1p_ktr3p_complex)
   3 GDP-alpha-D-mannose[Golgi] + KLMA 40179 OG M1[Golgi] -> 3 GDP[Golgi] + KLMA 40179 OG M1 GOG G1[Golgi]  (Golgi)

5674. KLMA 40179 OG M1 GLOG Golgi O linked manosylation II sec Mnn1p complex (KLMA_40179_GLOG_Golgi_O_linked_manosylation_II_sec_Mnn1p_complex)
   2 GDP-alpha-D-mannose[Golgi] + KLMA 40179 OG M1 GOG G1[Golgi] -> 2 GDP[Golgi] + KLMA 40179 OG M1 GOG G2[Golgi]  (Golgi)

5675. KLMA_40179_OG_M1_GOG_G2 Mature (KLMA_40179_Mature)
   KLMA 40179 OG M1 GOG G2[Golgi] -> KLMA 40179 OG M1 GOG G2 mature[Golgi]  (Golgi)

5676. KLMA 40217 OG M1 M9 ERAD2B (KLMA_40217_ERAD2B)
   KLMA_40217_OG_M1_M9_misf -> KLMA_40217_OG_M1_M9_misf_G1  (endoplasmic reticulum)

5677. KLMA 40217 OG M1 M9 GPImisfoldII (KLMA_40217_ERAD5B)
   KLMA_40217_OG_M1_M9_misf_G3 -> KLMA_40217_OG_M1_M9_misf_G4  (endoplasmic reticulum)

5678. KLMA_40217_OG_M1_M9_Survaliancecplx formation of misfoled protein_Yos9p_Hrd3p_Hrd1p_Usa1p_Der1p (KLMA_40217_ERADL_sec_Cue1p_Ubc6p_Ubc7p_Yos9p_Hrd1p_Hrd3p_Der1p_Usa1p_complex)
   KLMA_40217_OG_M1_M9_misf_G4 -> KLMA_40217_OG_M1_M9_misf_G5  (endoplasmic reticulum)

5679. KLMA_40217_degradation_misfolding_c
   KLMA 40217 misfolding -> KLMA 40217 subunit  (cytoplasm)

5680. r_KLMA_40217_subunit_degradation
   1294 ATP + 1294 H2O + KLMA 40217 subunit -> 1294 H+ + 1294 ADP + 1294 phosphate + 54 L-glycine + 82 L-serine + 55 L-glutamate + 45 L-glutamine + 57 L-aspartate + 59 L-alanine + 50 L-asparagine + 40 L-arginine + 58 L-threonine + 18 L-cysteine + 11 L-tryptophan + 28 L-methionine + 85 L-leucine + 57 L-valine + 67 L-isoleucine + 53 L-lysine + 41 L-proline + 22 L-histidine + 61 L-phenylalanine + 54 L-tyrosine  (cytoplasm)

5681. KLMA 40217 OG M1 M9 cycle accumulation (KLMA_40217_cycle_accumulation)
   KLMA_40217_OG_M1_M9_misf -> KLMA_40217_OG_M1_M9_misf2  (endoplasmic reticulum)

5682. KLMA 40217 OG M1 M8 GLNG Golgi N linked glycosylation I sec Och1p complex (KLMA_40217_GLNG_Golgi_N_linked_glycosylation_I_sec_Och1p_complex)
   5 GDP-alpha-D-mannose[Golgi] + KLMA 40217 OG M1 M8[Golgi] -> 5 GDP[Golgi] + KLMA 40217 OG M1 M8 GNG G1[Golgi]  (Golgi)

5683. KLMA 40217 OG M1 M8 GLNG Golgi N linked glycosylation II sec MPOLI complex (KLMA_40217_GLNG_Golgi_N_linked_glycosylation_II_sec_MPOLI_complex)
   5 GDP-alpha-D-mannose[Golgi] + KLMA 40217 OG M1 M8 GNG G1[Golgi] -> 5 GDP[Golgi] + KLMA 40217 OG M1 M8 GNG G2[Golgi]  (Golgi)

5684. KLMA 40217 OG M1 M8 GLNG Golgi N linked glycosylation III sec MPoLII complex (KLMA_40217_GLNG_Golgi_N_linked_glycosylation_III_sec_MPoLII_complex)
   39 GDP-alpha-D-mannose[Golgi] + KLMA 40217 OG M1 M8 GNG G2[Golgi] -> 39 GDP[Golgi] + KLMA 40217 OG M1 M8 GNG G3[Golgi]  (Golgi)

5685. KLMA 40217 OG M1 M8 GLNG Golgi N linked glycosylation II sec Mnn1p Mnn2p Mnn5p complex (KLMA_40217_GLNG_Golgi_N_linked_glycosylation_II_sec_Mnn1p_Mnn2p_Mnn5p_complex)
   5 GDP-alpha-D-mannose[Golgi] + KLMA 40217 OG M1 M8 GNG G3[Golgi] -> 5 GDP[Golgi] + KLMA 40217 OG M1 M8 GNG G4[Golgi]  (Golgi)

5686. KLMA 40217 OG M1 M8 GNG G4 GLOG Golgi O linked manosylation I sec Kre2p ktr1p ktr3p complex (KLMA_40217_GLOG_Golgi_O_linked_manosylation_I_sec_Kre2p_ktr1p_ktr3p_complex)
   3 GDP-alpha-D-mannose[Golgi] + KLMA 40217 OG M1 M8 GNG G4[Golgi] -> 3 GDP[Golgi] + KLMA 40217 OG M1 M8 GNG G4 GOG G1[Golgi]  (Golgi)

5687. KLMA 40217 OG M1 M8 GNG G4 GLOG Golgi O linked manosylation II sec Mnn1p complex (KLMA_40217_GLOG_Golgi_O_linked_manosylation_II_sec_Mnn1p_complex)
   2 GDP-alpha-D-mannose[Golgi] + KLMA 40217 OG M1 M8 GNG G4 GOG G1[Golgi] -> 2 GDP[Golgi] + KLMA 40217 OG M1 M8 GNG G4 GOG G2[Golgi]  (Golgi)

5688. KLMA_40217_OG_M1_M8_GNG_G4_GOG_G2 Mature (KLMA_40217_Mature)
   KLMA 40217 OG M1 M8 GNG G4 GOG G2[Golgi] -> KLMA 40217 OG M1 M8 GNG G4 GOG G2 mature[Golgi]  (Golgi)

5689. KLMA_40238 folding into m (KLMA_40238_folding_m)
   KLMA 40238 peptide -> KLMA 40238 folding  (mitochondrion)

5690. KLMA_40238 Misfolding (KLMA_40238_misfold_m)
   KLMA 40238 folding -> KLMA 40238 misfolding  (mitochondrion)

5691. KLMA_40238 Misfolding (KLMA_40238_degradation_misfolding_m)
   KLMA 40238 misfolding -> KLMA 40238 subunit  (mitochondrion)

5692. KLMA_40244_ERAD2B
   KLMA_40244_misf -> KLMA_40244_misf_G1  (endoplasmic reticulum)

5693. KLMA_40244_ER no real function3 (KLMA_40244_ERAD3B)
   KLMA_40244_misf_G1 -> KLMA_40244_misf_G2  (endoplasmic reticulum)

5694. KLMA_40244_ER no real function4 (KLMA_40244_ERAD4B)
   KLMA_40244_misf_G2 -> KLMA_40244_misf_G3  (endoplasmic reticulum)

5695. KLMA 40244 GPImisfoldII (KLMA_40244_ERAD5B)
   KLMA_40244_misf_G3 -> KLMA_40244_misf_G4  (endoplasmic reticulum)

5696. KLMA_40244_Survaliancecplx formation of misfoled protein_Yos9p_Hrd3p_Hrd1p_Usa1p_Der1p (KLMA_40244_ERADL_sec_Cue1p_Ubc6p_Ubc7p_Yos9p_Hrd1p_Hrd3p_Der1p_Usa1p_complex)
   KLMA_40244_misf_G4 -> KLMA_40244_misf_G5  (endoplasmic reticulum)

5697. KLMA 40244 ERAD sec Dsk2p Rad23p Uba1p complex (KLMA_40244_ERAD7C_sec_Dsk2p_Rad23p_Uba1p_complex)
   KLMA 40244 misf G6 -> KLMA 40244 misfolding  (cytoplasm)

5698. KLMA_40244_degradation_misfolding_c
   KLMA 40244 misfolding -> KLMA 40244 subunit  (cytoplasm)

5699. r_KLMA_40244_subunit_degradation
   1946 ATP + 1946 H2O + KLMA 40244 subunit -> 1946 H+ + 1946 ADP + 1946 phosphate + 107 L-glycine + 128 L-serine + 92 L-glutamate + 54 L-glutamine + 66 L-aspartate + 94 L-alanine + 58 L-asparagine + 69 L-arginine + 88 L-threonine + 30 L-cysteine + 19 L-tryptophan + 40 L-methionine + 130 L-leucine + 95 L-valine + 83 L-isoleucine + 82 L-lysine + 65 L-proline + 30 L-histidine + 95 L-phenylalanine + 73 L-tyrosine  (cytoplasm)

5700. KLMA_40244_cycle_accumulation
   KLMA_40244_misf -> KLMA_40244_misf2  (endoplasmic reticulum)

5701. KLMA_40244 Mature (KLMA_40244_Mature)
   KLMA_40244[Golgi] -> KLMA 40244 mature[Golgi]  (Golgi)

5702. KLMA_40245_ERAD2B
   KLMA_40245_misf -> KLMA_40245_misf_G1  (endoplasmic reticulum)

5703. KLMA_40245_ER no real function3 (KLMA_40245_ERAD3B)
   KLMA_40245_misf_G1 -> KLMA_40245_misf_G2  (endoplasmic reticulum)

5704. KLMA_40245_ER no real function4 (KLMA_40245_ERAD4B)
   KLMA_40245_misf_G2 -> KLMA_40245_misf_G3  (endoplasmic reticulum)

5705. KLMA 40245 GPImisfoldII (KLMA_40245_ERAD5B)
   KLMA_40245_misf_G3 -> KLMA_40245_misf_G4  (endoplasmic reticulum)

5706. KLMA_40245_Survaliancecplx formation of misfoled protein_Yos9p_Hrd3p_Hrd1p_Usa1p_Der1p (KLMA_40245_ERADL_sec_Cue1p_Ubc6p_Ubc7p_Yos9p_Hrd1p_Hrd3p_Der1p_Usa1p_complex)
   KLMA_40245_misf_G4 -> KLMA_40245_misf_G5  (endoplasmic reticulum)

5707. KLMA 40245 ERAD sec Dsk2p Rad23p Uba1p complex (KLMA_40245_ERAD7C_sec_Dsk2p_Rad23p_Uba1p_complex)
   KLMA 40245 misf G6 -> KLMA 40245 misfolding  (cytoplasm)

5708. KLMA_40245_degradation_misfolding_c
   KLMA 40245 misfolding -> KLMA 40245 subunit  (cytoplasm)

5709. r_KLMA_40245_subunit_degradation
   1969 ATP + 1969 H2O + KLMA 40245 subunit -> 1969 H+ + 1969 ADP + 1969 phosphate + 101 L-glycine + 132 L-serine + 87 L-glutamate + 53 L-glutamine + 65 L-aspartate + 108 L-alanine + 65 L-asparagine + 67 L-arginine + 84 L-threonine + 28 L-cysteine + 22 L-tryptophan + 40 L-methionine + 128 L-leucine + 97 L-valine + 84 L-isoleucine + 94 L-lysine + 60 L-proline + 29 L-histidine + 99 L-phenylalanine + 73 L-tyrosine  (cytoplasm)

5710. KLMA_40245_cycle_accumulation
   KLMA_40245_misf -> KLMA_40245_misf2  (endoplasmic reticulum)

5711. KLMA_40245 Mature (KLMA_40245_Mature)
   KLMA_40245[Golgi] -> KLMA 40245 mature[Golgi]  (Golgi)

5712. KLMA 40257 M9 ERAD2B (KLMA_40257_ERAD2B)
   KLMA_40257_M9_misf -> KLMA_40257_M9_misf_G1  (endoplasmic reticulum)

5713. KLMA 40257 M9 GPImisfoldII (KLMA_40257_ERAD5B)
   KLMA_40257_M9_misf_G3 -> KLMA_40257_M9_misf_G4  (endoplasmic reticulum)

5714. KLMA 40257 M9 sec Cue1p Ubc6p Ubc7p Hrd1p Hrd3p Der1p complex (KLMA_40257_ERADM_sec_Cue1p_Ubc6p_Ubc7p_Hrd1p_Hrd3p_Der1p_complex)
   KLMA_40257_M9_misf_G4 -> KLMA_40257_M9_misf_G5  (endoplasmic reticulum)

5715. KLMA 40257 M9 ERADM2 sec Cue1p Ubc6p Ubc7p Doa10p complex (KLMA_40257_ERADM2_sec_Cue1p_Ubc6p_Ubc7p_Doa10p_complex)
   KLMA_40257_M9_misf_G4 -> KLMA_40257_M9_misf_G5  (endoplasmic reticulum)

5716. KLMA_40257_degradation_misfolding_c
   KLMA 40257 misfolding -> KLMA 40257 subunit  (cytoplasm)

5717. r_KLMA_40257_subunit_degradation
   958 ATP + 958 H2O + KLMA 40257 subunit -> 958 H+ + 958 ADP + 958 phosphate + 46 L-glycine + 45 L-serine + 31 L-glutamate + 16 L-glutamine + 31 L-aspartate + 27 L-alanine + 45 L-asparagine + 22 L-arginine + 41 L-threonine + 14 L-cysteine + 21 L-tryptophan + 14 L-methionine + 88 L-leucine + 42 L-valine + 55 L-isoleucine + 49 L-lysine + 33 L-proline + 29 L-histidine + 47 L-phenylalanine + 42 L-tyrosine  (cytoplasm)

5718. KLMA 40257 M9 cycle accumulation (KLMA_40257_cycle_accumulation)
   KLMA_40257_M9_misf -> KLMA_40257_M9_misf2  (endoplasmic reticulum)

5719. KLMA 40257 M8 GLNG Golgi N linked glycosylation I sec Och1p complex (KLMA_40257_GLNG_Golgi_N_linked_glycosylation_I_sec_Och1p_complex)
   2 GDP-alpha-D-mannose[Golgi] + KLMA 40257 M8[Golgi] -> 2 GDP[Golgi] + KLMA 40257 M8 GNG G1[Golgi]  (Golgi)

5720. KLMA 40257 M8 GLNG Golgi N linked glycosylation II sec MPOLI complex (KLMA_40257_GLNG_Golgi_N_linked_glycosylation_II_sec_MPOLI_complex)
   2 GDP-alpha-D-mannose[Golgi] + KLMA 40257 M8 GNG G1[Golgi] -> 2 GDP[Golgi] + KLMA 40257 M8 GNG G2[Golgi]  (Golgi)

5721. KLMA 40257 M8 GLNG Golgi N linked glycosylation III sec MPoLII complex (KLMA_40257_GLNG_Golgi_N_linked_glycosylation_III_sec_MPoLII_complex)
   15.6 GDP-alpha-D-mannose[Golgi] + KLMA 40257 M8 GNG G2[Golgi] -> 15.6 GDP[Golgi] + KLMA 40257 M8 GNG G3[Golgi]  (Golgi)

5722. KLMA 40257 M8 GLNG Golgi N linked glycosylation II sec Mnn1p Mnn2p Mnn5p complex (KLMA_40257_GLNG_Golgi_N_linked_glycosylation_II_sec_Mnn1p_Mnn2p_Mnn5p_complex)
   2 GDP-alpha-D-mannose[Golgi] + KLMA 40257 M8 GNG G3[Golgi] -> 2 GDP[Golgi] + KLMA 40257 M8 GNG G4[Golgi]  (Golgi)

5723. KLMA_40257_M8_GNG_G4 Mature (KLMA_40257_Mature)
   KLMA 40257 M8 GNG G4[Golgi] -> KLMA 40257 M8 GNG G4 mature[Golgi]  (Golgi)

5724. KLMA_40259 folding into m (KLMA_40259_folding_m)
   KLMA 40259 peptide -> KLMA 40259 folding  (mitochondrion)

5725. KLMA_40259 Misfolding (KLMA_40259_misfold_m)
   KLMA 40259 folding -> KLMA 40259 misfolding  (mitochondrion)

5726. KLMA_40259 Misfolding (KLMA_40259_degradation_misfolding_m)
   KLMA 40259 misfolding -> KLMA 40259 subunit  (mitochondrion)

5727. KLMA_40266_ERAD2B
   KLMA_40266_misf -> KLMA_40266_misf_G1  (endoplasmic reticulum)

5728. KLMA_40266_ER no real function3 (KLMA_40266_ERAD3B)
   KLMA_40266_misf_G1 -> KLMA_40266_misf_G2  (endoplasmic reticulum)

5729. KLMA_40266_ER no real function4 (KLMA_40266_ERAD4B)
   KLMA_40266_misf_G2 -> KLMA_40266_misf_G3  (endoplasmic reticulum)

5730. KLMA 40266 GPImisfoldII (KLMA_40266_ERAD5B)
   KLMA_40266_misf_G3 -> KLMA_40266_misf_G4  (endoplasmic reticulum)

5731. KLMA_40266_Survaliancecplx formation of misfoled protein_Yos9p_Hrd3p_Hrd1p_Usa1p_Der1p (KLMA_40266_ERADL_sec_Cue1p_Ubc6p_Ubc7p_Yos9p_Hrd1p_Hrd3p_Der1p_Usa1p_complex)
   KLMA_40266_misf_G4 -> KLMA_40266_misf_G5  (endoplasmic reticulum)

5732. KLMA 40266 ERAD sec Dsk2p Rad23p Uba1p complex (KLMA_40266_ERAD7C_sec_Dsk2p_Rad23p_Uba1p_complex)
   KLMA 40266 misf G6 -> KLMA 40266 misfolding  (cytoplasm)

5733. KLMA_40266_degradation_misfolding_c
   KLMA 40266 misfolding -> KLMA 40266 subunit  (cytoplasm)

5734. r_KLMA_40266_subunit_degradation
   1025 ATP + 1025 H2O + KLMA 40266 subunit -> 1025 H+ + 1025 ADP + 1025 phosphate + 40 L-glycine + 64 L-serine + 39 L-glutamate + 24 L-glutamine + 45 L-aspartate + 42 L-alanine + 45 L-asparagine + 36 L-arginine + 39 L-threonine + 17 L-cysteine + 19 L-tryptophan + 19 L-methionine + 82 L-leucine + 40 L-valine + 55 L-isoleucine + 56 L-lysine + 32 L-proline + 21 L-histidine + 37 L-phenylalanine + 38 L-tyrosine  (cytoplasm)

5735. KLMA_40266_cycle_accumulation
   KLMA_40266_misf -> KLMA_40266_misf2  (endoplasmic reticulum)

5736. KLMA_40266 Mature (KLMA_40266_Mature)
   KLMA_40266[Golgi] -> KLMA 40266 mature[Golgi]  (Golgi)

5737. KLMA_40266_mature_GLER3_final demand (KLMA_40266_GLER3_Final_demand)
   KLMA_40266_mature -> KLMA_40266_folding  (endoplasmic reticulum)

5738. KLMA 40267 OG M1 M9 ERAD2B (KLMA_40267_ERAD2B)
   KLMA_40267_OG_M1_M9_misf -> KLMA_40267_OG_M1_M9_misf_G1  (endoplasmic reticulum)

5739. KLMA 40267 OG M1 M9 GPImisfoldII (KLMA_40267_ERAD5B)
   KLMA_40267_OG_M1_M9_misf_G3 -> KLMA_40267_OG_M1_M9_misf_G4  (endoplasmic reticulum)

5740. KLMA_40267_OG_M1_M9_Survaliancecplx formation of misfoled protein_Yos9p_Hrd3p_Hrd1p_Usa1p_Der1p (KLMA_40267_ERADL_sec_Cue1p_Ubc6p_Ubc7p_Yos9p_Hrd1p_Hrd3p_Der1p_Usa1p_complex)
   KLMA_40267_OG_M1_M9_misf_G4 -> KLMA_40267_OG_M1_M9_misf_G5  (endoplasmic reticulum)

5741. KLMA_40267_degradation_misfolding_c
   KLMA 40267 misfolding -> KLMA 40267 subunit  (cytoplasm)

5742. r_KLMA_40267_subunit_degradation
   590 ATP + 590 H2O + KLMA 40267 subunit -> 590 H+ + 590 ADP + 590 phosphate + 18 L-glycine + 34 L-serine + 24 L-glutamate + 20 L-glutamine + 43 L-aspartate + 18 L-alanine + 31 L-asparagine + 17 L-arginine + 25 L-threonine + 2 L-cysteine + 11 L-tryptophan + 13 L-methionine + 40 L-leucine + 19 L-valine + 27 L-isoleucine + 36 L-lysine + 29 L-proline + 6 L-histidine + 27 L-phenylalanine + 15 L-tyrosine  (cytoplasm)

5743. KLMA 40267 OG M1 M9 cycle accumulation (KLMA_40267_cycle_accumulation)
   KLMA_40267_OG_M1_M9_misf -> KLMA_40267_OG_M1_M9_misf2  (endoplasmic reticulum)

5744. KLMA 40267 OG M1 M8 GLNG Golgi N linked glycosylation I sec Och1p complex (KLMA_40267_GLNG_Golgi_N_linked_glycosylation_I_sec_Och1p_complex)
   2 GDP-alpha-D-mannose[Golgi] + KLMA 40267 OG M1 M8[Golgi] -> 2 GDP[Golgi] + KLMA 40267 OG M1 M8 GNG G1[Golgi]  (Golgi)

5745. KLMA 40267 OG M1 M8 GLNG Golgi N linked glycosylation II sec MPOLI complex (KLMA_40267_GLNG_Golgi_N_linked_glycosylation_II_sec_MPOLI_complex)
   2 GDP-alpha-D-mannose[Golgi] + KLMA 40267 OG M1 M8 GNG G1[Golgi] -> 2 GDP[Golgi] + KLMA 40267 OG M1 M8 GNG G2[Golgi]  (Golgi)

5746. KLMA 40267 OG M1 M8 GLNG Golgi N linked glycosylation III sec MPoLII complex (KLMA_40267_GLNG_Golgi_N_linked_glycosylation_III_sec_MPoLII_complex)
   15.6 GDP-alpha-D-mannose[Golgi] + KLMA 40267 OG M1 M8 GNG G2[Golgi] -> 15.6 GDP[Golgi] + KLMA 40267 OG M1 M8 GNG G3[Golgi]  (Golgi)

5747. KLMA 40267 OG M1 M8 GLNG Golgi N linked glycosylation II sec Mnn1p Mnn2p Mnn5p complex (KLMA_40267_GLNG_Golgi_N_linked_glycosylation_II_sec_Mnn1p_Mnn2p_Mnn5p_complex)
   2 GDP-alpha-D-mannose[Golgi] + KLMA 40267 OG M1 M8 GNG G3[Golgi] -> 2 GDP[Golgi] + KLMA 40267 OG M1 M8 GNG G4[Golgi]  (Golgi)

5748. KLMA 40267 OG M1 M8 GNG G4 GLOG Golgi O linked manosylation I sec Kre2p ktr1p ktr3p complex (KLMA_40267_GLOG_Golgi_O_linked_manosylation_I_sec_Kre2p_ktr1p_ktr3p_complex)
   3 GDP-alpha-D-mannose[Golgi] + KLMA 40267 OG M1 M8 GNG G4[Golgi] -> 3 GDP[Golgi] + KLMA 40267 OG M1 M8 GNG G4 GOG G1[Golgi]  (Golgi)

5749. KLMA 40267 OG M1 M8 GNG G4 GLOG Golgi O linked manosylation II sec Mnn1p complex (KLMA_40267_GLOG_Golgi_O_linked_manosylation_II_sec_Mnn1p_complex)
   2 GDP-alpha-D-mannose[Golgi] + KLMA 40267 OG M1 M8 GNG G4 GOG G1[Golgi] -> 2 GDP[Golgi] + KLMA 40267 OG M1 M8 GNG G4 GOG G2[Golgi]  (Golgi)

5750. KLMA_40267_OG_M1_M8_GNG_G4_GOG_G2 Mature (KLMA_40267_Mature)
   KLMA 40267 OG M1 M8 GNG G4 GOG G2[Golgi] -> KLMA 40267 OG M1 M8 GNG G4 GOG G2 mature[Golgi]  (Golgi)

5751. KLMA 40267 OG M1 M8 GNG G4 GOG G2 mature transportFromGolgiToOthercompartment (KLMA_40267_transportFromGolgiToOthercompartment)
   KLMA 40267 OG M1 M8 GNG G4 GOG G2 mature[Golgi] -> KLMA 40267 folding[Golgi]  (Golgi)

5752. sec_Och1p_complex_formation
   KLMA 40267 folding[Golgi] -> sec Och1p complex[Golgi]  (Golgi)

5753. KLMA_40309_ERAD2B
   KLMA_40309_misf -> KLMA_40309_misf_G1  (endoplasmic reticulum)

5754. KLMA_40309_ER no real function3 (KLMA_40309_ERAD3B)
   KLMA_40309_misf_G1 -> KLMA_40309_misf_G2  (endoplasmic reticulum)

5755. KLMA_40309_ER no real function4 (KLMA_40309_ERAD4B)
   KLMA_40309_misf_G2 -> KLMA_40309_misf_G3  (endoplasmic reticulum)

5756. KLMA 40309 GPImisfoldII (KLMA_40309_ERAD5B)
   KLMA_40309_misf_G3 -> KLMA_40309_misf_G4  (endoplasmic reticulum)

5757. KLMA 40309 sec Cue1p Ubc6p Ubc7p Hrd1p Hrd3p Der1p complex (KLMA_40309_ERADM_sec_Cue1p_Ubc6p_Ubc7p_Hrd1p_Hrd3p_Der1p_complex)
   KLMA_40309_misf_G4 -> KLMA_40309_misf_G5  (endoplasmic reticulum)

5758. KLMA_40309_ERADM2_sec_Cue1p_Ubc6p_Ubc7p_Doa10p_complex
   KLMA_40309_misf_G4 -> KLMA_40309_misf_G5  (endoplasmic reticulum)

5759. KLMA 40309 ERAD sec Dsk2p Rad23p Uba1p complex (KLMA_40309_ERAD7C_sec_Dsk2p_Rad23p_Uba1p_complex)
   KLMA 40309 misf G6 -> KLMA 40309 misfolding  (cytoplasm)

5760. KLMA_40309_degradation_misfolding_c
   KLMA 40309 misfolding -> KLMA 40309 subunit  (cytoplasm)

5761. r_KLMA_40309_subunit_degradation
   256 ATP + 256 H2O + KLMA 40309 subunit -> 256 H+ + 256 ADP + 256 phosphate + 8 L-glycine + 26 L-serine + 9 L-glutamate + 9 L-glutamine + 11 L-aspartate + 10 L-alanine + 9 L-asparagine + 11 L-arginine + 9 L-threonine + 2 L-cysteine + L-tryptophan + 2 L-methionine + 27 L-leucine + 15 L-valine + 7 L-isoleucine + 16 L-lysine + 9 L-proline + 6 L-histidine + 5 L-phenylalanine + 6 L-tyrosine  (cytoplasm)

5762. KLMA_40309_cycle_accumulation
   KLMA_40309_misf -> KLMA_40309_misf2  (endoplasmic reticulum)

5763. KLMA_40309 Mature (KLMA_40309_Mature)
   KLMA_40309[Golgi] -> KLMA 40309 mature[Golgi]  (Golgi)

5764. KLMA 40337 OG M1 M9 ERAD2B (KLMA_40337_ERAD2B)
   KLMA_40337_OG_M1_M9_misf -> KLMA_40337_OG_M1_M9_misf_G1  (endoplasmic reticulum)

5765. KLMA 40337 OG M1 M9 GPImisfoldII (KLMA_40337_ERAD5B)
   KLMA_40337_OG_M1_M9_misf_G3 -> KLMA_40337_OG_M1_M9_misf_G4  (endoplasmic reticulum)

5766. KLMA_40337_OG_M1_M9_Survaliancecplx formation of misfoled protein_Yos9p_Hrd3p_Hrd1p_Usa1p_Der1p (KLMA_40337_ERADL_sec_Cue1p_Ubc6p_Ubc7p_Yos9p_Hrd1p_Hrd3p_Der1p_Usa1p_complex)
   KLMA_40337_OG_M1_M9_misf_G4 -> KLMA_40337_OG_M1_M9_misf_G5  (endoplasmic reticulum)

5767. KLMA_40337_degradation_misfolding_c
   KLMA 40337 misfolding -> KLMA 40337 subunit  (cytoplasm)

5768. r_KLMA_40337_subunit_degradation
   1072 ATP + 1072 H2O + KLMA 40337 subunit -> 1072 H+ + 1072 ADP + 1072 phosphate + 27 L-glycine + 64 L-serine + 43 L-glutamate + 37 L-glutamine + 42 L-aspartate + 39 L-alanine + 38 L-asparagine + 45 L-arginine + 36 L-threonine + 11 L-cysteine + 26 L-tryptophan + 25 L-methionine + 98 L-leucine + 48 L-valine + 49 L-isoleucine + 53 L-lysine + 27 L-proline + 21 L-histidine + 59 L-phenylalanine + 38 L-tyrosine  (cytoplasm)

5769. KLMA 40337 OG M1 M9 cycle accumulation (KLMA_40337_cycle_accumulation)
   KLMA_40337_OG_M1_M9_misf -> KLMA_40337_OG_M1_M9_misf2  (endoplasmic reticulum)

5770. KLMA 40337 OG M1 M8 GLNG Golgi N linked glycosylation I sec Och1p complex (KLMA_40337_GLNG_Golgi_N_linked_glycosylation_I_sec_Och1p_complex)
   2 GDP-alpha-D-mannose[Golgi] + KLMA 40337 OG M1 M8[Golgi] -> 2 GDP[Golgi] + KLMA 40337 OG M1 M8 GNG G1[Golgi]  (Golgi)

5771. KLMA 40337 OG M1 M8 GLNG Golgi N linked glycosylation II sec MPOLI complex (KLMA_40337_GLNG_Golgi_N_linked_glycosylation_II_sec_MPOLI_complex)
   2 GDP-alpha-D-mannose[Golgi] + KLMA 40337 OG M1 M8 GNG G1[Golgi] -> 2 GDP[Golgi] + KLMA 40337 OG M1 M8 GNG G2[Golgi]  (Golgi)

5772. KLMA 40337 OG M1 M8 GLNG Golgi N linked glycosylation III sec MPoLII complex (KLMA_40337_GLNG_Golgi_N_linked_glycosylation_III_sec_MPoLII_complex)
   15.6 GDP-alpha-D-mannose[Golgi] + KLMA 40337 OG M1 M8 GNG G2[Golgi] -> 15.6 GDP[Golgi] + KLMA 40337 OG M1 M8 GNG G3[Golgi]  (Golgi)

5773. KLMA 40337 OG M1 M8 GLNG Golgi N linked glycosylation II sec Mnn1p Mnn2p Mnn5p complex (KLMA_40337_GLNG_Golgi_N_linked_glycosylation_II_sec_Mnn1p_Mnn2p_Mnn5p_complex)
   2 GDP-alpha-D-mannose[Golgi] + KLMA 40337 OG M1 M8 GNG G3[Golgi] -> 2 GDP[Golgi] + KLMA 40337 OG M1 M8 GNG G4[Golgi]  (Golgi)

5774. KLMA 40337 OG M1 M8 GNG G4 GLOG Golgi O linked manosylation I sec Kre2p ktr1p ktr3p complex (KLMA_40337_GLOG_Golgi_O_linked_manosylation_I_sec_Kre2p_ktr1p_ktr3p_complex)
   3 GDP-alpha-D-mannose[Golgi] + KLMA 40337 OG M1 M8 GNG G4[Golgi] -> 3 GDP[Golgi] + KLMA 40337 OG M1 M8 GNG G4 GOG G1[Golgi]  (Golgi)

5775. KLMA 40337 OG M1 M8 GNG G4 GLOG Golgi O linked manosylation II sec Mnn1p complex (KLMA_40337_GLOG_Golgi_O_linked_manosylation_II_sec_Mnn1p_complex)
   2 GDP-alpha-D-mannose[Golgi] + KLMA 40337 OG M1 M8 GNG G4 GOG G1[Golgi] -> 2 GDP[Golgi] + KLMA 40337 OG M1 M8 GNG G4 GOG G2[Golgi]  (Golgi)

5776. KLMA_40337_OG_M1_M8_GNG_G4_GOG_G2 Mature (KLMA_40337_Mature)
   KLMA 40337 OG M1 M8 GNG G4 GOG G2[Golgi] -> KLMA 40337 OG M1 M8 GNG G4 GOG G2 mature[Golgi]  (Golgi)

5777. KLMA 40343 OG M1 M9 ERAD2B (KLMA_40343_ERAD2B)
   KLMA_40343_OG_M1_M9_misf -> KLMA_40343_OG_M1_M9_misf_G1  (endoplasmic reticulum)

5778. KLMA 40343 OG M1 M9 GPImisfoldII (KLMA_40343_ERAD5B)
   KLMA_40343_OG_M1_M9_misf_G3 -> KLMA_40343_OG_M1_M9_misf_G4  (endoplasmic reticulum)

5779. KLMA_40343_OG_M1_M9_Survaliancecplx formation of misfoled protein_Yos9p_Hrd3p_Hrd1p_Usa1p_Der1p (KLMA_40343_ERADL_sec_Cue1p_Ubc6p_Ubc7p_Yos9p_Hrd1p_Hrd3p_Der1p_Usa1p_complex)
   KLMA_40343_OG_M1_M9_misf_G4 -> KLMA_40343_OG_M1_M9_misf_G5  (endoplasmic reticulum)

5780. KLMA_40343_degradation_misfolding_c
   KLMA 40343 misfolding -> KLMA 40343 subunit  (cytoplasm)

5781. r_KLMA_40343_subunit_degradation
   338 ATP + 338 H2O + KLMA 40343 subunit -> 338 H+ + 338 ADP + 338 phosphate + 22 L-glycine + 14 L-serine + 13 L-glutamate + 13 L-glutamine + 14 L-aspartate + 16 L-alanine + 10 L-asparagine + 4 L-arginine + 12 L-threonine + 2 L-cysteine + L-tryptophan + 9 L-methionine + 20 L-leucine + 18 L-valine + 24 L-isoleucine + 28 L-lysine + 15 L-proline + 4 L-histidine + 12 L-phenylalanine + 10 L-tyrosine  (cytoplasm)

5782. KLMA 40343 OG M1 M9 cycle accumulation (KLMA_40343_cycle_accumulation)
   KLMA_40343_OG_M1_M9_misf -> KLMA_40343_OG_M1_M9_misf2  (endoplasmic reticulum)

5783. KLMA 40343 OG M1 M8 GLNG Golgi N linked glycosylation I sec Och1p complex (KLMA_40343_GLNG_Golgi_N_linked_glycosylation_I_sec_Och1p_complex)
   4 GDP-alpha-D-mannose[Golgi] + KLMA 40343 OG M1 M8[Golgi] -> 4 GDP[Golgi] + KLMA 40343 OG M1 M8 GNG G1[Golgi]  (Golgi)

5784. KLMA 40343 OG M1 M8 GLNG Golgi N linked glycosylation II sec MPOLI complex (KLMA_40343_GLNG_Golgi_N_linked_glycosylation_II_sec_MPOLI_complex)
   4 GDP-alpha-D-mannose[Golgi] + KLMA 40343 OG M1 M8 GNG G1[Golgi] -> 4 GDP[Golgi] + KLMA 40343 OG M1 M8 GNG G2[Golgi]  (Golgi)

5785. KLMA 40343 OG M1 M8 GLNG Golgi N linked glycosylation III sec MPoLII complex (KLMA_40343_GLNG_Golgi_N_linked_glycosylation_III_sec_MPoLII_complex)
   31.2 GDP-alpha-D-mannose[Golgi] + KLMA 40343 OG M1 M8 GNG G2[Golgi] -> 31.2 GDP[Golgi] + KLMA 40343 OG M1 M8 GNG G3[Golgi]  (Golgi)

5786. KLMA 40343 OG M1 M8 GLNG Golgi N linked glycosylation II sec Mnn1p Mnn2p Mnn5p complex (KLMA_40343_GLNG_Golgi_N_linked_glycosylation_II_sec_Mnn1p_Mnn2p_Mnn5p_complex)
   4 GDP-alpha-D-mannose[Golgi] + KLMA 40343 OG M1 M8 GNG G3[Golgi] -> 4 GDP[Golgi] + KLMA 40343 OG M1 M8 GNG G4[Golgi]  (Golgi)

5787. KLMA 40343 OG M1 M8 GNG G4 GLOG Golgi O linked manosylation I sec Kre2p ktr1p ktr3p complex (KLMA_40343_GLOG_Golgi_O_linked_manosylation_I_sec_Kre2p_ktr1p_ktr3p_complex)
   6 GDP-alpha-D-mannose[Golgi] + KLMA 40343 OG M1 M8 GNG G4[Golgi] -> 6 GDP[Golgi] + KLMA 40343 OG M1 M8 GNG G4 GOG G1[Golgi]  (Golgi)